One subsystem of AGORA2 Escherichia coli O157 H7 str EC4042, a genome-scale metabolic model of Escherichia coli O157 H7 str EC4042, version 2.01: 6 reactions and 4 genes.

- L-ascorbate-6-phosphate + Water -> 3-keto-L-gulonate-6-phosphate + proton in the cytosol. L-ascorbate 6-phosphate lactonase (EC 3.1.1.-), encoded by ECH74042_RS08545. MetaNetX MNXR68413.
- D-Galactarate -> 5-Dehydro-4-deoxy-D-glucarate + Water in the cytosol. galactarate dehydratase (EC 4.2.1.42), encoded by ECH74042_RS14065. MetaNetX MNXR2498.
- 5-Dehydro-4-deoxy-D-glucarate -> 2-Hydroxy-3-oxopropanoate + Pyruvate in the cytosol. 5-dehydro-4-deoxyglucarate aldolase (EC 4.1.2.20), encoded by ECH74042_RS14075. MetaNetX MNXR2674.
- 2-Hydroxy-3-oxopropanoate + Pyruvate <-> 2-Dehydro-3-deoxy-D-glucarate in the cytosol. 2-dehydro-3-deoxyglucarate aldolase (EC 4.1.2.20), encoded by ECH74042_RS14075. MetaNetX MNXR6097.
- D-glucarate(2-) -> 5-Dehydro-4-deoxy-D-glucarate + Water in the cytosol. glucarate dehydratase (EC 4.2.1.40), encoded by ECH74042_RS15690. MetaNetX MNXR2675.
- D-glucarate(2-) -> 2-Dehydro-3-deoxy-D-glucarate + Water in the cytosol. D-glucarate hydro-lyase (EC 4.2.1.40), encoded by ECH74042_RS15690. MetaNetX MNXR17798.

Genes: ECH74042_RS14075, ECH74042_RS08545, ECH74042_RS14065, ECH74042_RS15690

Subsystem: Ascorbate and aldarate metabolism